Pathway: Biosynthesis of nucleotide sugars - Campylobacter rectus
KEGG pathway crx01250
Organism: Campylobacter rectus (Prokaryotes > Bacteria > Campylobacterota > Campylobacter)
Derived from the reference map by orthology, which does not show that the pathway is active here.
Class: Pathway map

[UDP-MurNAc biosynthesis, Fru-6P => UDP-MurNAc (module M00995, complete in this genome)]
Step 1: D-Fructose 6-phosphate => D-Glucosamine 6-phosphate. L-Glutamine + D-Fructose 6-phosphate <=> L-Glutamate + D-Glucosamine 6-phosphate (R00768, EC 2.6.1.16). Catalysed by glutamine---fructose-6-phosphate transaminase (isomerizing): glmS (CRECT_0722).
Step 2: D-Glucosamine 6-phosphate => alpha-D-Glucosamine 1-phosphate. alpha-D-Glucosamine 1-phosphate <=> D-Glucosamine 6-phosphate (R02060, EC 5.4.2.10). Catalysed by phosphoglucosamine mutase: glmM (CRECT_2314).
Step 3: alpha-D-Glucosamine 1-phosphate => N-Acetyl-alpha-D-glucosamine 1-phosphate. Acetyl-CoA + alpha-D-Glucosamine 1-phosphate <=> CoA + N-Acetyl-alpha-D-glucosamine 1-phosphate (R05332, EC 2.3.1.157). Catalysed by bifunctional UDP-N-acetylglucosamine pyrophosphorylase / glucosamine-1-phosphate N-acetyltransferase: glmU (CRECT_0838).
Step 4: N-Acetyl-alpha-D-glucosamine 1-phosphate => UDP-N-acetyl-alpha-D-glucosamine. UTP + N-Acetyl-alpha-D-glucosamine 1-phosphate <=> Diphosphate + UDP-N-acetyl-alpha-D-glucosamine (R00416, EC 2.7.7.23). Catalysed by bifunctional UDP-N-acetylglucosamine pyrophosphorylase / glucosamine-1-phosphate N-acetyltransferase: glmU.
Step 5: UDP-N-acetyl-alpha-D-glucosamine => UDP-N-acetyl-3-(1-carboxyvinyl)-D-glucosamine. Phosphoenolpyruvate + UDP-N-acetyl-alpha-D-glucosamine <=> UDP-N-acetyl-3-(1-carboxyvinyl)-D-glucosamine + Orthophosphate (R00660, EC 2.5.1.7). Catalysed by UDP-N-acetylglucosamine 1-carboxyvinyltransferase: murA (CRECT_1124).
Step 6: UDP-N-acetyl-3-(1-carboxyvinyl)-D-glucosamine => UDP-N-acetylmuramate. UDP-N-acetylmuramate + NAD+ <=> UDP-N-acetyl-3-(1-carboxyvinyl)-D-glucosamine + NADH + H+ (R03191, EC 1.3.1.98). Catalysed by UDP-N-acetylmuramate dehydrogenase: murB (CRECT_0182). Alternatively: UDP-N-acetylmuramate + NADP+ <=> UDP-N-acetyl-3-(1-carboxyvinyl)-D-glucosamine + NADPH + H+ (R03192, EC 1.3.1.98). Catalysed by UDP-N-acetylmuramate dehydrogenase: murB.

[CMP-Pse5Ac7Ac biosynthesis, UDP-GlcNAc => CMP-Pse5Ac7Ac (module M01007, complete in this genome)]
Step 1: UDP-N-acetyl-alpha-D-glucosamine => UDP-2-acetamido-2,6-dideoxy-beta-L-arabino-hexos-4-ulose. UDP-N-acetyl-alpha-D-glucosamine <=> UDP-2-acetamido-2,6-dideoxy-beta-L-arabino-hexos-4-ulose + H2O (R09697, EC 4.2.1.115). Catalysed by UDP-N-acetylglucosamine 4,6-dehydratase: pseB (CRECT_0235).
Step 2: UDP-2-acetamido-2,6-dideoxy-beta-L-arabino-hexos-4-ulose => UDP-4-amino-4,6-dideoxy-N-acetyl-beta-L-altrosamine. UDP-4-amino-4,6-dideoxy-N-acetyl-beta-L-altrosamine + 2-Oxoglutarate <=> UDP-2-acetamido-2,6-dideoxy-beta-L-arabino-hexos-4-ulose + L-Glutamate (R09825, EC 2.6.1.92). Catalysed by UDP-4-amino-4,6-dideoxy-L-N-acetyl-beta-L-altrosamine transaminase: pseC (CRECT_0234).
Step 3: UDP-4-amino-4,6-dideoxy-N-acetyl-beta-L-altrosamine => UDP-2,4-bis(acetamido)-2,4,6-trideoxy-beta-L-altropyranose. UDP-4-amino-4,6-dideoxy-N-acetyl-beta-L-altrosamine + Acetyl-CoA <=> UDP-2,4-bis(acetamido)-2,4,6-trideoxy-beta-L-altropyranose + CoA (R09842, EC 2.3.1.202). Catalysed by UDP-4-amino-4,6-dideoxy-N-acetyl-beta-L-altrosamine N-acetyltransferase: pseH (CRECT_0229).
Step 4: UDP-2,4-bis(acetamido)-2,4,6-trideoxy-beta-L-altropyranose => 2,4-Bis(acetamido)-2,4,6-trideoxy-beta-L-altropyranose. UDP-2,4-bis(acetamido)-2,4,6-trideoxy-beta-L-altropyranose + H2O <=> 2,4-Bis(acetamido)-2,4,6-trideoxy-beta-L-altropyranose + UDP (R09834, EC 3.6.1.57). Catalysed by UDP-2,4-diacetamido-2,4,6-trideoxy-beta-L-altropyranose hydrolase: pseG (CRECT_0230).
Step 5: 2,4-Bis(acetamido)-2,4,6-trideoxy-beta-L-altropyranose => Pseudaminic acid. 2,4-Bis(acetamido)-2,4,6-trideoxy-beta-L-altropyranose + Phosphoenolpyruvate + H2O <=> Pseudaminic acid + Orthophosphate (R09841, EC 2.5.1.97). Catalysed by pseudaminic acid synthase: pseI (CRECT_0228).
Step 6: Pseudaminic acid => CMP-pseudaminic acid. Pseudaminic acid + CTP <=> CMP-pseudaminic acid + Diphosphate (R09843, EC 2.7.7.81). Catalysed by pseudaminic acid cytidylyltransferase: pseF (CRECT_0233).

[ADP-LDmanHep biosynthesis, sedoheptulose-7P => ADP-LDmanHep (module M00064, complete in this genome)]
Step 1: Sedoheptulose 7-phosphate <=> D-glycero-beta-D-manno-Heptose 7-phosphate (R05645, EC 5.3.1.28). Catalysed by D-sedoheptulose 7-phosphate isomerase: gmhA (CRECT_1710).
Step 2: D-glycero-beta-D-manno-Heptose 7-phosphate => D-glycero-beta-D-manno-Heptose 1,7-bisphosphate. ATP + D-glycero-beta-D-manno-Heptose 7-phosphate <=> ADP + D-glycero-beta-D-manno-Heptose 1,7-bisphosphate (R05646, EC 2.7.1.167). Catalysed by D-beta-D-heptose 7-phosphate kinase / D-beta-D-heptose 1-phosphate adenosyltransferase: waaE (CRECT_1711).
Step 3: D-glycero-beta-D-manno-Heptose 1,7-bisphosphate => D-glycero-beta-D-manno-Heptose 1-phosphate. D-glycero-beta-D-manno-Heptose 1,7-bisphosphate + H2O <=> D-glycero-beta-D-manno-Heptose 1-phosphate + Orthophosphate (R05647, EC 3.1.3.82). Catalysed by D-glycero-D-manno-heptose 1,7-bisphosphate phosphatase: gmhB (CRECT_1713).
Step 4: D-glycero-beta-D-manno-Heptose 1-phosphate => ADP-D-glycero-beta-D-manno-heptose. ATP + D-glycero-beta-D-manno-Heptose 1-phosphate <=> Diphosphate + ADP-D-glycero-beta-D-manno-heptose (R05644, EC 2.7.7.70). Catalysed by D-beta-D-heptose 7-phosphate kinase / D-beta-D-heptose 1-phosphate adenosyltransferase: waaE.
Step 5: ADP-D-glycero-beta-D-manno-heptose <=> ADP-L-glycero-beta-D-manno-heptose (R05176, EC 5.1.3.20). Catalysed by ADP-L-glycero-D-manno-heptose 6-epimerase: waaD (CRECT_1712).

[CMP-KDO biosynthesis, ribulose-5P => CMP-KDO (module M00063, complete in this genome)]
Step 1: D-Ribulose 5-phosphate => D-Arabinose 5-phosphate. D-Arabinose 5-phosphate <=> D-Ribulose 5-phosphate (R01530, EC 5.3.1.13). Catalysed by arabinose-5-phosphate isomerase: kpsF (CRECT_0025).
Step 2: D-Arabinose 5-phosphate => 3-Deoxy-D-manno-octulosonate 8-phosphate. 3-Deoxy-D-manno-octulosonate 8-phosphate + Orthophosphate <=> Phosphoenolpyruvate + D-Arabinose 5-phosphate + H2O (R03254, EC 2.5.1.55). Catalysed by 2-dehydro-3-deoxyphosphooctonate aldolase (KDO 8-P synthase): kdsA (CRECT_1652).
Step 3: 3-Deoxy-D-manno-octulosonate 8-phosphate => 3-Deoxy-D-manno-octulosonate. 3-Deoxy-D-manno-octulosonate 8-phosphate + H2O <=> 3-Deoxy-D-manno-octulosonate + Orthophosphate (R03350, EC 3.1.3.45). Catalysed by 3-deoxy-D-manno-octulosonate 8-phosphate phosphatase (KDO 8-P phosphatase): kdsC (CRECT_1583).
Step 4: 3-Deoxy-D-manno-octulosonate => CMP-3-deoxy-D-manno-octulosonate. CTP + 3-Deoxy-D-manno-octulosonate <=> Diphosphate + CMP-3-deoxy-D-manno-octulosonate (R03351, EC 2.7.7.38). Catalysed by 3-deoxy-manno-octulosonate cytidylyltransferase (CMP-KDO synthetase): kdsB (CRECT_1398).

[UDP-BacNAc4NAc biosynthesis, UDP-GlcNAc => UDP-BacNAc4NAc (module M01010, complete in this genome)]
Step 1: UDP-N-acetyl-alpha-D-glucosamine => UDP-2-acetamido-4-dehydro-2,6-dideoxyglucose. UDP-N-acetyl-alpha-D-glucosamine <=> UDP-2-acetamido-4-dehydro-2,6-dideoxyglucose + H2O (R10266, EC 4.2.1.135). Catalysed by UDP-N-acetylglucosamine 4,6-dehydratase: pglF (CRECT_1671).
Step 2: UDP-2-acetamido-4-dehydro-2,6-dideoxyglucose => UDP-2-acetamido-4-amino-2,4,6-trideoxy-alpha-D-glucose. UDP-2-acetamido-4-amino-2,4,6-trideoxy-alpha-D-glucose + 2-Oxoglutarate <=> UDP-2-acetamido-4-dehydro-2,6-dideoxyglucose + L-Glutamate (R04529, EC 2.6.1.34). Catalysed by UDP-N-acetylbacillosamine transaminase: pglE (CRECT_1672).
Step 3: UDP-2-acetamido-4-amino-2,4,6-trideoxy-alpha-D-glucose => UDP-N,N'-diacetylbacillosamine. UDP-2-acetamido-4-amino-2,4,6-trideoxy-alpha-D-glucose + Acetyl-CoA <=> UDP-N,N'-diacetylbacillosamine + CoA (R10099, EC 2.3.1.203). Catalysed by UDP-N-acetylbacillosamine N-acetyltransferase: pglD (CRECT_1673).

[GDP-6-deoxy-Tal biosynthesis, GDP-Man => GDP-6-deoxy-Tal (module M01019, complete in this genome)]
Step 1: GDP-mannose => GDP-4-dehydro-6-deoxy-D-mannose. GDP-mannose <=> GDP-4-dehydro-6-deoxy-D-mannose + H2O (R00888, EC 4.2.1.47). Catalysed by GDPmannose 4,6-dehydratase: CRECT_0859.
Step 2: GDP-4-dehydro-6-deoxy-D-mannose => GDP-6-deoxy-D-talose. GDP-6-deoxy-D-talose + NAD+ <=> GDP-4-dehydro-6-deoxy-D-mannose + NADH + H+ (R03396, EC 1.1.1.135). Catalysed by GDP-6-deoxy-D-talose 4-dehydrogenase: CRECT_0860. Alternatively: GDP-6-deoxy-D-talose + NADP+ <=> GDP-4-dehydro-6-deoxy-D-mannose + NADPH + H+ (R03398, EC 1.1.1.135). Catalysed by GDP-6-deoxy-D-talose 4-dehydrogenase: CRECT_0860.

[UDP-GlcA/GalA biosynthesis, UDP-Glc => UDP-GlcA => UDP-GalA (module M00999, complete in this genome)]
Step 1: UDP-glucose => UDP-glucuronate. UDP-glucose + H2O + 2 NAD+ <=> UDP-glucuronate + 2 NADH + 2 H+ (R00286, EC 1.1.1.22). Catalysed by UDPglucose 6-dehydrogenase: ugd (CRECT_1684).
Step 2: UDP-glucuronate <=> UDP-D-galacturonate (R01385, EC 5.1.3.6). Catalysed by UDP-glucuronate 4-epimerase: CRECT_1689.

[GDP-D-Rha4N biosynthesis, Fru-6P => GDP-D-Rha4N (module M01006, partly present)]
Step 1: D-Fructose 6-phosphate <=> D-Mannose 6-phosphate. Reaction R00772. No gene is listed for this step.
Step 2: D-Mannose 6-phosphate <=> D-Mannose 1-phosphate (R01818, EC 5.4.2.8). Catalysed by phosphomannomutase / phosphoglucomutase: CRECT_0851.
Step 3: D-Mannose 1-phosphate => GDP-mannose. GTP + D-Mannose 1-phosphate <=> Diphosphate + GDP-mannose (R00885, EC 2.7.7.13). Catalysed by mannose-1-phosphate guanylyltransferase: CRECT_0852.
Step 4: GDP-mannose => GDP-4-dehydro-6-deoxy-D-mannose. Reaction R00888 (CRECT_0859), as in step 1 of module M01019.
Step 5: GDP-4-dehydro-6-deoxy-D-mannose => GDP-4-amino-4,6-dideoxy-alpha-D-mannose. Reaction R10460. No gene is listed for this step.

[UDP-Glc biosynthesis, Glc => UDP-Glc (module M00549, partly present)]
Step 1: alpha-D-Glucose => alpha-D-Glucose 6-phosphate. Reaction R01786 or R02189. No gene is listed for this step.
Step 2: alpha-D-Glucose 6-phosphate => D-Glucose 1-phosphate. D-Glucose 1-phosphate <=> alpha-D-Glucose 6-phosphate (R00959, EC 5.4.2.2). Catalysed by phosphomannomutase / phosphoglucomutase: CRECT_0851.
Step 3: D-Glucose 1-phosphate => UDP-glucose. UTP + D-Glucose 1-phosphate <=> Diphosphate + UDP-glucose (R00289, EC 2.7.7.9). Catalysed by UTP--glucose-1-phosphate uridylyltransferase: galU (CRECT_0647).

[GDP-DDmanHep biosynthesis, sedoheptulose-7P => GDP-DDmanHep (module M01028, partly present)]
Step 1: Sedoheptulose 7-phosphate <=> D-glycero-alpha-D-manno-Heptose 7-phosphate (R09769, EC 5.3.1.28). Catalysed by D-sedoheptulose 7-phosphate isomerase: gmhA.
Step 2: D-glycero-alpha-D-manno-Heptose 7-phosphate => D-glycero-alpha-D-manno-Heptose 1,7-bisphosphate. Reaction R09770. No gene is listed for this step.
Step 3: D-glycero-alpha-D-manno-Heptose 1,7-bisphosphate => D-glycero-alpha-D-manno-Heptose 1-phosphate. D-glycero-alpha-D-manno-Heptose 1,7-bisphosphate + H2O <=> D-glycero-alpha-D-manno-Heptose 1-phosphate + Orthophosphate (R09771, EC 3.1.3.83). Catalysed by D-glycero-D-manno-heptose 1,7-bisphosphate phosphatase: gmhB.
Step 4: D-glycero-alpha-D-manno-Heptose 1-phosphate => GDP-D-glycero-alpha-D-manno-heptose. Reaction R09772. No gene is listed for this step.

[UDP-GalNAcA biosynthesis, UDP-GlcNAc => UDP-GalNAcA (module M01036, partly present)]
Step 1: UDP-N-acetyl-alpha-D-glucosamine => UDP-N-acetyl-2-amino-2-deoxy-D-glucuronate. UDP-N-acetyl-alpha-D-glucosamine + 2 NAD+ + H2O <=> UDP-N-acetyl-2-amino-2-deoxy-D-glucuronate + 2 NADH + 2 H+ (R00421, EC 1.1.1.136). Catalysed by UDP-N-acetyl-D-glucosamine/UDP-N-acetyl-D-galactosamine dehydrogenase: CRECT_1682.
Step 2: UDP-N-acetyl-2-amino-2-deoxy-D-glucuronate <=> UDP-N-acetyl-D-galactosaminuronic acid. Reaction R08706. No gene is listed for this step.
Step 3: From the substrate of step 1: UDP-N-acetyl-alpha-D-glucosamine <=> UDP-N-acetyl-D-galactosamine. Reaction R00418. No gene is listed for this step.
Step 4: UDP-N-acetyl-D-galactosamine => UDP-N-acetyl-D-galactosaminuronic acid. UDP-N-acetyl-D-galactosamine + 2 NAD+ + H2O <=> UDP-N-acetyl-D-galactosaminuronic acid + 2 NADH + 2 H+ (R06894, EC 1.1.1.-). Catalysed by UDP-N-acetyl-D-glucosamine/UDP-N-acetyl-D-galactosamine dehydrogenase: CRECT_1682.

[Further reactions]
- UDP-2-acetamido-2-deoxy-alpha-D-ribo-hex-3-uluronate => UDP-2-acetamido-3-amino-2,3-dideoxy-alpha-D-glucuronate. UDP-2-acetamido-2-deoxy-alpha-D-ribo-hex-3-uluronate + L-Glutamate <=> UDP-2-acetamido-3-amino-2,3-dideoxy-alpha-D-glucuronate + 2-Oxoglutarate (R10141, EC 2.6.1.98). Catalysed by UDP-2-acetamido-2-deoxy-ribo-hexuluronate aminotransferase: CRECT_0770.
- UDP-glucose <=> UDP-alpha-D-galactose (R00291, EC 5.1.3.2). Catalysed by UDP-glucose 4-epimerase: gne (CRECT_1685).
- alpha-D-Glucose 6-phosphate <=> D-Fructose 6-phosphate (R13199, EC 5.3.1.9). Catalysed by glucose-6-phosphate isomerase: pgi (CRECT_0646).

[Modules complete in this genome]
- CMP-KDO biosynthesis, ribulose-5P => CMP-KDO (M00063)
- ADP-LDmanHep biosynthesis, sedoheptulose-7P => ADP-LDmanHep (M00064)
- UDP-GlcNAc biosynthesis, prokaryotes, Fru-6P => UDP-GlcNAc (M00909)
- UDP-MurNAc biosynthesis, Fru-6P => UDP-MurNAc (M00995)
- UDP-GlcA/GalA biosynthesis, UDP-Glc => UDP-GlcA => UDP-GalA (M00999)
- CMP-Pse5Ac7Ac biosynthesis, UDP-GlcNAc => CMP-Pse5Ac7Ac (M01007)
- UDP-BacNAc4NAc biosynthesis, UDP-GlcNAc => UDP-BacNAc4NAc (M01010)
- GDP-6-deoxy-Tal biosynthesis, GDP-Man => GDP-6-deoxy-Tal (M01019)
